A KEGG organism pathway
Organism: Picrophilus oshimae (Prokaryotes > Archaea > Thermoplasmatota > Picrophilus)
Genes are placed on KEGG's reference pathway by orthology. The organism may not use every step.

Reaction sequence 1:
1) Glycerone phosphate <=> D-Glyceraldehyde 3-phosphate. D-Glyceraldehyde 3-phosphate <=> Glycerone phosphate (R01015, EC 5.3.1.1). Catalysed by triosephosphate isomerase (TIM): PTO0348.
2) D-Glyceraldehyde 3-phosphate <=> 3-Phospho-D-glyceroyl phosphate. D-Glyceraldehyde 3-phosphate + Orthophosphate + NAD+ <=> 3-Phospho-D-glyceroyl phosphate + NADH + H+ (R01061, EC 1.2.1.59). Catalysed by glyceraldehyde-3-phosphate dehydrogenase (NAD(P)+) (phosphorylating): PTO0742. Alternatively: D-Glyceraldehyde 3-phosphate + Orthophosphate + NADP+ <=> 3-Phospho-D-glyceroyl phosphate + NADPH + H+ (R01063, EC 1.2.1.59). Catalysed by glyceraldehyde-3-phosphate dehydrogenase (NAD(P)+) (phosphorylating): PTO0742.
3) 3-Phospho-D-glyceroyl phosphate <=> 3-Phospho-D-glycerate. ATP + 3-Phospho-D-glycerate <=> ADP + 3-Phospho-D-glyceroyl phosphate (R01512, EC 2.7.2.3). Catalysed by phosphoglycerate kinase: PTO1514.
4) 3-Phospho-D-glycerate <=> 2-Phospho-D-glycerate. 2-Phospho-D-glycerate <=> 3-Phospho-D-glycerate (R01518, EC 5.4.2.11, 5.4.2.12). Catalysed by 2,3-bisphosphoglycerate-dependent phosphoglycerate mutase: PTO1423, PTO1446; 2,3-bisphosphoglycerate-independent phosphoglycerate mutase: PTO1271.
5) 2-Phospho-D-glycerate <=> Phosphoenolpyruvate. 2-Phospho-D-glycerate <=> Phosphoenolpyruvate + H2O (R00658, EC 4.2.1.11). Catalysed by enolase 1/2/3: PTO1234.
6) Phosphoenolpyruvate => Pyruvate. ATP + Pyruvate <=> ADP + Phosphoenolpyruvate (R00200, EC 2.7.1.40). Catalysed by pyruvate kinase: PTO0336.

Reaction sequence 2:
1) Chorismate => Anthranilate. Chorismate + Ammonia <=> Anthranilate + Pyruvate + H2O (R00985, EC 4.1.3.27). Catalysed by anthranilate synthase component I: PTO0342; anthranilate synthase component II: PTO0341. Alternatively: Chorismate + L-Glutamine <=> Anthranilate + Pyruvate + L-Glutamate (R00986, EC 4.1.3.27). Catalysed by anthranilate synthase component I: PTO0342; anthranilate synthase component II: PTO0341.
2) Anthranilate => N-(5-Phospho-D-ribosyl)anthranilate. N-(5-Phospho-D-ribosyl)anthranilate + Diphosphate <=> Anthranilate + 5-Phospho-alpha-D-ribose 1-diphosphate (R01073, EC 2.4.2.18). Catalysed by anthranilate phosphoribosyltransferase: PTO0344.
3) N-(5-Phospho-D-ribosyl)anthranilate <=> 1-(2-Carboxyphenylamino)-1-deoxy-D-ribulose 5-phosphate (R03509, EC 5.3.1.24). Catalysed by phosphoribosylanthranilate isomerase: PTO0343.
4) 1-(2-Carboxyphenylamino)-1-deoxy-D-ribulose 5-phosphate => Indoleglycerol phosphate. 1-(2-Carboxyphenylamino)-1-deoxy-D-ribulose 5-phosphate <=> Indoleglycerol phosphate + CO2 + H2O (R03508, EC 4.1.1.48). Catalysed by indole-3-glycerol phosphate synthase: PTO0340.
5) Indoleglycerol phosphate => L-Tryptophan. L-Serine + Indoleglycerol phosphate <=> L-Tryptophan + D-Glyceraldehyde 3-phosphate + H2O (R02722, EC 4.2.1.20). Catalysed by tryptophan synthase alpha chain: PTO0345; tryptophan synthase beta chain: PTO0141; tryptophan synthase beta chain: PTO0346.

Reaction sequence 3:
1) L-Aspartate => 4-Phospho-L-aspartate. ATP + L-Aspartate <=> ADP + 4-Phospho-L-aspartate (R00480, EC 2.7.2.4). Catalysed by aspartate kinase: PTO1368.
2) 4-Phospho-L-aspartate => L-Aspartate 4-semialdehyde. L-Aspartate 4-semialdehyde + Orthophosphate + NADP+ <=> 4-Phospho-L-aspartate + NADPH + H+ (R02291, EC 1.2.1.11). Catalysed by aspartate-semialdehyde dehydrogenase: PTO1367.
3) L-Aspartate 4-semialdehyde => L-Homoserine. L-Homoserine + NAD+ <=> L-Aspartate 4-semialdehyde + NADH + H+ (R01773, EC 1.1.1.3). Catalysed by homoserine dehydrogenase: PTO1417. Alternatively: L-Homoserine + NADP+ <=> L-Aspartate 4-semialdehyde + NADPH + H+ (R01775, EC 1.1.1.3). Catalysed by homoserine dehydrogenase: PTO1417.
4) L-Homoserine => O-Phospho-L-homoserine. ATP + L-Homoserine <=> ADP + O-Phospho-L-homoserine (R01771, EC 2.7.1.39). Catalysed by homoserine kinase: PTO0476.
5) O-Phospho-L-homoserine => L-Threonine. O-Phospho-L-homoserine + H2O <=> L-Threonine + Orthophosphate (R01466, EC 4.2.3.1). Catalysed by threonine synthase: PTO0418, PTO0564, PTO1040.

Reaction sequence 4:
1) L-2-Aminoadipate => LysW-gamma-L-alpha-aminoadipate. L-2-Aminoadipate + alpha-Aminoadipate carrier protein LysW + ATP <=> LysW-gamma-L-alpha-aminoadipate + ADP + Orthophosphate (R09775, EC 6.3.2.43). Catalysed by [lysine-biosynthesis-protein LysW]---L-2-aminoadipate ligase: PTO1469.
2) LysW-gamma-L-alpha-aminoadipate => LysW-gamma-L-alpha-aminoadipyl 6-phosphate. LysW-gamma-L-alpha-aminoadipate + ATP <=> LysW-gamma-L-alpha-aminoadipyl 6-phosphate + ADP (R09776, EC 2.7.2.17). Catalysed by [amino group carrier protein]-L-2-aminoadipate/L-glutamate 6-kinase: PTO1471.
3) LysW-gamma-L-alpha-aminoadipyl 6-phosphate => LysW-gamma-L-alpha-aminoadipate 6-semialdehyde. LysW-gamma-L-alpha-aminoadipyl 6-phosphate + NADPH + H+ <=> LysW-gamma-L-alpha-aminoadipate 6-semialdehyde + NADP+ + Orthophosphate (R09777, EC 1.2.1.103). Catalysed by [amino group carrier protein]-6-phospho-L-2-aminoadipate/5-phospho-L-glutamate reductase: PTO1472.
4) LysW-gamma-L-alpha-aminoadipate 6-semialdehyde => LysW-gamma-L-lysine. LysW-gamma-L-alpha-aminoadipate 6-semialdehyde + L-Glutamate <=> LysW-gamma-L-lysine + 2-Oxoglutarate (R09778, EC 2.6.1.118). Catalysed by [amino-group carrier protein]-gamma-(L-lysyl/L-ornithyl)-L-glutamate aminotransferase: PTO1470.
5) LysW-gamma-L-lysine => L-Lysine. LysW-gamma-L-lysine + H2O <=> L-Lysine + alpha-Aminoadipate carrier protein LysW (R09779, EC 3.5.1.130). Catalysed by [amino group carrier protein]-lysine/ornithine hydrolase: PTO1468.

Reaction sequence 5:
1) D-Fructose 6-phosphate + D-Glyceraldehyde 3-phosphate <=> D-Erythrose 4-phosphate + D-Xylulose 5-phosphate (R01067, EC 2.2.1.1). Catalysed by transketolase: PTO0690, PTO0691.
2) D-Erythrose 4-phosphate + D-Fructose 6-phosphate <=> Sedoheptulose 7-phosphate + D-Glyceraldehyde 3-phosphate. Sedoheptulose 7-phosphate + D-Glyceraldehyde 3-phosphate <=> D-Erythrose 4-phosphate + D-Fructose 6-phosphate (R08575, EC 2.2.1.2). Catalysed by transaldolase: PTO0689.
3) Sedoheptulose 7-phosphate + D-Glyceraldehyde 3-phosphate <=> D-Ribose 5-phosphate + D-Xylulose 5-phosphate (R01641, EC 2.2.1.1). Catalysed by transketolase: PTO0690, PTO0691.
4) D-Xylulose 5-phosphate <=> D-Ribulose 5-phosphate. D-Ribulose 5-phosphate <=> D-Xylulose 5-phosphate (R01529, EC 5.1.3.1). Catalysed by ribulose-phosphate 3-epimerase: PTO0845.
5) D-Ribulose 5-phosphate <=> D-Ribose 5-phosphate. D-Ribose 5-phosphate <=> D-Ribulose 5-phosphate (R01056, EC 5.3.1.6). Catalysed by ribose 5-phosphate isomerase A: PTO0565.

Reaction sequence 6:
1) Oxaloacetate + Acetyl-CoA => Citrate. Citrate + CoA <=> Acetyl-CoA + H2O + Oxaloacetate (R00351, EC 2.3.3.1, 2.3.3.5). Catalysed by citrate synthase: PTO0889; 2-methylcitrate synthase: PTO0169.
2) Citrate => Isocitrate. Citrate <=> cis-Aconitate + H2O (R01325, EC 4.2.1.3). Catalysed by aconitate hydratase: PTO0935. Then: Isocitrate <=> cis-Aconitate + H2O (R01900, EC 4.2.1.3). Catalysed by aconitate hydratase: PTO0935. Alternatively: Citrate <=> Isocitrate (R01324, EC 4.2.1.3). Catalysed by aconitate hydratase: PTO0935.
3) Isocitrate => 2-Oxoglutarate. Isocitrate + NADP+ <=> Oxalosuccinate + NADPH + H+ (R01899, EC 1.1.1.42). Catalysed by isocitrate dehydrogenase: PTO0168, PTO0426. Then: Oxalosuccinate <=> 2-Oxoglutarate + CO2 (R00268, EC 1.1.1.42). Catalysed by isocitrate dehydrogenase: PTO0168, PTO0426. Alternatively: Isocitrate + NADP+ <=> 2-Oxoglutarate + CO2 + NADPH + H+ (R00267, EC 1.1.1.42). Catalysed by isocitrate dehydrogenase: PTO0168, PTO0426.

Reaction sequence 7:
1) Carbamoyl phosphate + L-Ornithine => L-Citrulline. Carbamoyl phosphate + L-Ornithine <=> Orthophosphate + L-Citrulline (R01398, EC 2.1.3.3). Catalysed by ornithine carbamoyltransferase: PTO0732.
2) L-Citrulline + L-Aspartate => N-(L-Arginino)succinate. ATP + L-Citrulline + L-Aspartate <=> AMP + Diphosphate + N-(L-Arginino)succinate (R01954, EC 6.3.4.5). Catalysed by argininosuccinate synthase: PTO0530.
3) N-(L-Arginino)succinate => L-Arginine + Fumarate. N-(L-Arginino)succinate <=> Fumarate + L-Arginine (R01086, EC 4.3.2.1). Catalysed by argininosuccinate lyase: PTO0531.

Reaction sequence 8 (genes listed for only part of it):
1) Pyruvate => (S)-2-Acetolactate. (S)-2-Acetolactate + CO2 <=> 2 Pyruvate (R00226, EC 2.2.1.6). Catalysed by acetolactate synthase I/II/III large subunit: PTO1075.
2) (S)-2-Acetolactate <=> 3-Hydroxy-3-methyl-2-oxobutanoic acid (R05071, EC 1.1.1.86). Catalysed by ketol-acid reductoisomerase: PTO1073.
3) 3-Hydroxy-3-methyl-2-oxobutanoic acid => (R)-2,3-Dihydroxy-3-methylbutanoate. (R)-2,3-Dihydroxy-3-methylbutanoate + NADP+ <=> 3-Hydroxy-3-methyl-2-oxobutanoic acid + NADPH + H+ (R04440, EC 1.1.1.86). Catalysed by ketol-acid reductoisomerase: PTO1073.
* Alternative to steps 2-3: (S)-2-Acetolactate => (R)-2,3-Dihydroxy-3-methylbutanoate. (R)-2,3-Dihydroxy-3-methylbutanoate + NADP+ <=> (S)-2-Acetolactate + NADPH + H+ (R04439, EC 1.1.1.86). Catalysed by ketol-acid reductoisomerase: PTO1073.
4) (R)-2,3-Dihydroxy-3-methylbutanoate => 3-Methyl-2-oxobutanoic acid. (R)-2,3-Dihydroxy-3-methylbutanoate <=> 3-Methyl-2-oxobutanoic acid + H2O (R04441, EC 4.2.1.9). Catalysed by dihydroxy-acid dehydratase: PTO1437.
5) 3-Methyl-2-oxobutanoic acid <=> L-Valine. Reaction R01214. No gene is listed for this step.
6) New starting compound: 2-Oxobutanoate => (S)-2-Aceto-2-hydroxybutanoate. Pyruvate + 2-Oxobutanoate <=> (S)-2-Aceto-2-hydroxybutanoate + CO2 (R08648, EC 2.2.1.6). Catalysed by acetolactate synthase I/II/III large subunit: PTO1075.
7) (S)-2-Aceto-2-hydroxybutanoate <=> (R)-3-Hydroxy-3-methyl-2-oxopentanoate (R05069, EC 1.1.1.86). Catalysed by ketol-acid reductoisomerase: PTO1073.
8) (R)-3-Hydroxy-3-methyl-2-oxopentanoate => (R)-2,3-Dihydroxy-3-methylpentanoate. (R)-2,3-Dihydroxy-3-methylpentanoate + NADP+ <=> (R)-3-Hydroxy-3-methyl-2-oxopentanoate + NADPH + H+ (R05068, EC 1.1.1.86). Catalysed by ketol-acid reductoisomerase: PTO1073.
9) (R)-2,3-Dihydroxy-3-methylpentanoate => (S)-3-Methyl-2-oxopentanoic acid. (R)-2,3-Dihydroxy-3-methylpentanoate <=> (S)-3-Methyl-2-oxopentanoic acid + H2O (R05070, EC 4.2.1.9). Catalysed by dihydroxy-acid dehydratase: PTO1437.
10) (S)-3-Methyl-2-oxopentanoic acid <=> L-Isoleucine. Reaction R02199. No gene is listed for this step.

Reaction sequence 9 (genes listed for only part of it):
1) 5-Phospho-alpha-D-ribose 1-diphosphate => 1-(5-Phospho-D-ribosyl)-ATP. 1-(5-Phospho-D-ribosyl)-ATP + Diphosphate <=> ATP + 5-Phospho-alpha-D-ribose 1-diphosphate (R01071, EC 2.4.2.17). Catalysed by ATP phosphoribosyltransferase: PTO1337.
2) 1-(5-Phospho-D-ribosyl)-ATP => Phosphoribosyl-AMP. 1-(5-Phospho-D-ribosyl)-ATP + H2O <=> Phosphoribosyl-AMP + Diphosphate (R04035, EC 3.6.1.31). Catalysed by phosphoribosyl-AMP cyclohydrolase / phosphoribosyl-ATP pyrophosphohydrolase: PTO1331.
3) Phosphoribosyl-AMP => 5-(5-Phospho-D-ribosylaminoformimino)-1-(5-phosphoribosyl)-imidazole-4-carboxamide. Phosphoribosyl-AMP + H2O <=> 5-(5-Phospho-D-ribosylaminoformimino)-1-(5-phosphoribosyl)-imidazole-4-carboxamide (R04037, EC 3.5.4.19). Catalysed by phosphoribosyl-AMP cyclohydrolase / phosphoribosyl-ATP pyrophosphohydrolase: PTO1331.
4) 5-(5-Phospho-D-ribosylaminoformimino)-1-(5-phosphoribosyl)-imidazole-4-carboxamide <=> N-(5'-Phospho-D-1'-ribulosylformimino)-5-amino-1-(5''-phospho-D-ribosyl)-4-imidazolecarboxamide (R04640, EC 5.3.1.16). Catalysed by phosphoribosylformimino-5-aminoimidazole carboxamide ribotide isomerase: PTO1333.
5) N-(5'-Phospho-D-1'-ribulosylformimino)-5-amino-1-(5''-phospho-D-ribosyl)-4-imidazolecarboxamide => D-erythro-1-(Imidazol-4-yl)glycerol 3-phosphate. N-(5'-Phospho-D-1'-ribulosylformimino)-5-amino-1-(5''-phospho-D-ribosyl)-4-imidazolecarboxamide + L-Glutamine <=> D-erythro-1-(Imidazol-4-yl)glycerol 3-phosphate + 1-(5'-Phosphoribosyl)-5-amino-4-imidazolecarboxamide + L-Glutamate (R04558, EC 4.3.2.10). Catalysed by imidazole glycerol-phosphate synthase subunit HisF: PTO1332; imidazole glycerol-phosphate synthase subunit HisH: PTO1334.
6) D-erythro-1-(Imidazol-4-yl)glycerol 3-phosphate => 3-(Imidazol-4-yl)-2-oxopropyl phosphate. D-erythro-1-(Imidazol-4-yl)glycerol 3-phosphate <=> 3-(Imidazol-4-yl)-2-oxopropyl phosphate + H2O (R03457, EC 4.2.1.19). Catalysed by imidazoleglycerol-phosphate dehydratase: PTO1335.
7) 3-(Imidazol-4-yl)-2-oxopropyl phosphate => L-Histidinol phosphate. L-Histidinol phosphate + 2-Oxoglutarate <=> 3-(Imidazol-4-yl)-2-oxopropyl phosphate + L-Glutamate (R03243, EC 2.6.1.9). Catalysed by histidinol-phosphate aminotransferase: PTO1297.
8) L-Histidinol phosphate => L-Histidinol. Reaction R03013. No gene is listed for this step.
9) L-Histidinol => L-Histidinal. L-Histidinol + NAD+ <=> L-Histidinal + NADH + H+ (R03012, EC 1.1.1.23). Catalysed by histidinol dehydrogenase: PTO1336.
10) L-Histidinal => L-Histidine. L-Histidinal + H2O + NAD+ <=> L-Histidine + NADH + H+ (R01163, EC 1.1.1.23). Catalysed by histidinol dehydrogenase: PTO1336.

Reaction sequence 10 (genes listed for only part of it):
1) L-Aspartate => 4-Phospho-L-aspartate. Reaction R00480 (PTO1368), as in step 1 of reaction sequence 3.
2) 4-Phospho-L-aspartate => L-Aspartate 4-semialdehyde. Reaction R02291 (PTO1367), as in step 2 of reaction sequence 3.
3) L-Aspartate 4-semialdehyde => L-Homoserine. Reaction R01773 (PTO1417), as in step 3 of reaction sequence 3. Alternatively: Reaction R01775 (PTO1417), as in step 3 of reaction sequence 3.
4) L-Homoserine => O-Succinyl-L-homoserine. Reaction R01777. No gene is listed for this step.
5) O-Succinyl-L-homoserine => L-Cystathionine. O-Succinyl-L-homoserine + L-Cysteine <=> L-Cystathionine + Succinate (R03260, EC 2.5.1.48). Catalysed by cystathionine gamma-synthase: PTO0477, PTO1102.
6) From the product of step 3: L-Homoserine => O-Phospho-L-homoserine. Reaction R01771 (PTO0476), as in step 4 of reaction sequence 3.
7) O-Phospho-L-homoserine => L-Cystathionine. Reaction R13363. No gene is listed for this step.
8) L-Cystathionine => L-Homocysteine. Reaction R01286. No gene is listed for this step.
9) L-Homocysteine => L-Methionine. 5-Methyltetrahydropteroyltri-L-glutamate + L-Homocysteine <=> Tetrahydropteroyltri-L-glutamate + L-Methionine (R04405, EC 2.1.1.14). Catalysed by 5-methyltetrahydropteroyltriglutamate--homocysteine methyltransferase: PTO0185, PTO0186.

Reaction sequence 11 (genes listed for only part of it):
1) Phosphoenolpyruvate + D-Erythrose 4-phosphate => 2-Dehydro-3-deoxy-D-arabino-heptonate 7-phosphate. Phosphoenolpyruvate + D-Erythrose 4-phosphate + H2O <=> 2-Dehydro-3-deoxy-D-arabino-heptonate 7-phosphate + Orthophosphate (R01826, EC 2.5.1.54). Catalysed by 3-deoxy-7-phosphoheptulonate synthase: PTO0339.
2) 2-Dehydro-3-deoxy-D-arabino-heptonate 7-phosphate => 3-Dehydroquinate. 2-Dehydro-3-deoxy-D-arabino-heptonate 7-phosphate <=> 3-Dehydroquinate + Orthophosphate (R03083, EC 4.2.3.4). Catalysed by 3-dehydroquinate synthase: PTO0599.
3) 3-Dehydroquinate => 3-Dehydroshikimate. 3-Dehydroquinate <=> 3-Dehydroshikimate + H2O (R03084, EC 4.2.1.10). Catalysed by 3-dehydroquinate dehydratase I: PTO0596.
4) 3-Dehydroshikimate => Shikimate. Reaction R02413. No gene is listed for this step.
5) Shikimate => Shikimate 3-phosphate. ATP + Shikimate <=> ADP + Shikimate 3-phosphate (R02412, EC 2.7.1.71). Catalysed by shikimate kinase: PTO0601.
6) Shikimate 3-phosphate => 5-O-(1-Carboxyvinyl)-3-phosphoshikimate. Phosphoenolpyruvate + Shikimate 3-phosphate <=> Orthophosphate + 5-O-(1-Carboxyvinyl)-3-phosphoshikimate (R03460, EC 2.5.1.19). Catalysed by 3-phosphoshikimate 1-carboxyvinyltransferase: PTO0602.
7) 5-O-(1-Carboxyvinyl)-3-phosphoshikimate => Chorismate. 5-O-(1-Carboxyvinyl)-3-phosphoshikimate <=> Chorismate + Orthophosphate (R01714, EC 4.2.3.5). Catalysed by chorismate synthase: PTO0272, PTO1520.

Reaction sequence 12 (genes listed for only part of it):
1) L-Glutamate => LysW-L-glutamate. Reaction R10929. No gene is listed for this step.
2) LysW-L-glutamate => LysW-L-glutamyl 5-phosphate. LysW-L-glutamate + ATP <=> LysW-L-glutamyl 5-phosphate + ADP (R10930, EC 2.7.2.19). Catalysed by [amino group carrier protein]-L-2-aminoadipate/L-glutamate 6-kinase: PTO1471.
3) LysW-L-glutamyl 5-phosphate => LysW-L-glutamate 5-semialdehyde. LysW-L-glutamyl 5-phosphate + NADPH + H+ <=> LysW-L-glutamate 5-semialdehyde + NADP+ + Orthophosphate (R10931, EC 1.2.1.106). Catalysed by [amino group carrier protein]-6-phospho-L-2-aminoadipate/5-phospho-L-glutamate reductase: PTO1472.
4) LysW-L-glutamate 5-semialdehyde => LysW-L-ornithine. LysW-L-glutamate 5-semialdehyde + L-Glutamate <=> LysW-L-ornithine + 2-Oxoglutarate (R10932, EC 2.6.1.-). Catalysed by [amino-group carrier protein]-gamma-(L-lysyl/L-ornithyl)-L-glutamate aminotransferase: PTO1470.
5) LysW-L-ornithine => L-Ornithine. LysW-L-ornithine + H2O <=> L-Ornithine + alpha-Aminoadipate carrier protein LysW (R10933, EC 3.5.1.132). Catalysed by [amino group carrier protein]-lysine/ornithine hydrolase: PTO1468.

Reaction sequence 13 (genes listed for only part of it):
1) 3-Phospho-D-glycerate <=> 3-Phosphonooxypyruvate. 3-Phospho-D-glycerate + NAD+ <=> 3-Phosphonooxypyruvate + NADH + H+ (R01513, EC 1.1.1.95). Catalysed by D-3-phosphoglycerate dehydrogenase / 2-oxoglutarate reductase: PTO0372.
2) 3-Phosphonooxypyruvate <=> O-Phospho-L-serine. Reaction R04173. No gene is listed for this step.
3) O-Phospho-L-serine => L-Serine. O-Phospho-L-serine + H2O <=> L-Serine + Orthophosphate (R00582, EC 3.1.3.3). Catalysed by phosphoserine phosphatase: PTO1365.

Further reactions:
* meso-2,6-Diaminoheptanedioate => L-Lysine. meso-2,6-Diaminoheptanedioate <=> L-Lysine + CO2 (R00451, EC 4.1.1.20). Catalysed by diaminopimelate decarboxylase: PTO0016.
* N-Succinyl-LL-2,6-diaminoheptanedioate => LL-2,6-Diaminoheptanedioate. N-Succinyl-LL-2,6-diaminoheptanedioate + H2O <=> Succinate + LL-2,6-Diaminoheptanedioate (R02734, EC 3.5.1.18). Catalysed by succinyl-diaminopimelate desuccinylase: PTO1100.
* L-Threonine => 2-Oxobutanoate. L-Threonine <=> 2-Oxobutanoate + Ammonia (R00996, EC 4.3.1.19). Catalysed by threonine dehydratase: PTO0238.
* L-Methionine => S-Adenosyl-L-methionine. Orthophosphate + Diphosphate + S-Adenosyl-L-methionine <=> ATP + L-Methionine + H2O (R00177, EC 2.5.1.6). Catalysed by S-adenosylmethionine synthetase: PTO0744.
* Homoisocitrate => 2-Oxoadipate. Homoisocitrate + NAD+ <=> 2-Oxoadipate + CO2 + NADH + H+ (R01934, EC 1.1.1.87). Catalysed by methanogen homoisocitrate dehydrogenase: PTO0910.
* D-Fructose 1,6-bisphosphate <=> D-Glyceraldehyde 3-phosphate. D-Fructose 1,6-bisphosphate <=> Glycerone phosphate + D-Glyceraldehyde 3-phosphate (R01068, EC 4.1.2.13). Catalysed by fructose 1,6-bisphosphate aldolase/phosphatase: PTO0807.
* (S)-1-Pyrroline-5-carboxylate => L-Proline. L-Proline + NADP+ <=> (S)-1-Pyrroline-5-carboxylate + NADPH + H+ (R01251, EC 1.5.1.2). Catalysed by pyrroline-5-carboxylate reductase: PTO1416.
* (R)-2-Methylmalate => 2-Methylmaleate. (R)-2-Methylmalate <=> 2-Methylmaleate + H2O (R03896, EC 4.2.1.35). Catalysed by 3-isopropylmalate/(R)-2-methylmalate dehydratase large subunit: PTO0912, PTO1464; 3-isopropylmalate/(R)-2-methylmalate dehydratase small subunit: PTO0911, PTO1465.
* 2-Methylmaleate => D-erythro-3-Methylmalate. 2-Methylmaleate + H2O <=> D-erythro-3-Methylmalate (R03898, EC 4.2.1.35). Catalysed by 3-isopropylmalate/(R)-2-methylmalate dehydratase large subunit: PTO0912, PTO1464; 3-isopropylmalate/(R)-2-methylmalate dehydratase small subunit: PTO0911, PTO1465.
* Prephenate => Phenylpyruvate. Prephenate <=> Phenylpyruvate + H2O + CO2 (R01373, EC 4.2.1.51). Catalysed by prephenate dehydratase: PTO1013.
* Phenylpyruvate => L-Phenylalanine. L-Phenylalanine + 2-Oxoglutarate <=> Phenylpyruvate + L-Glutamate (R00694, EC 2.6.1.1, 2.6.1.9). Catalysed by aspartate aminotransferase: PTO1109; histidinol-phosphate aminotransferase: PTO1297.
* 3-(4-Hydroxyphenyl)pyruvate => L-Tyrosine. L-Tyrosine + 2-Oxoglutarate <=> 3-(4-Hydroxyphenyl)pyruvate + L-Glutamate (R00734, EC 2.6.1.1, 2.6.1.9). Catalysed by aspartate aminotransferase: PTO1109; histidinol-phosphate aminotransferase: PTO1297.
* L-Arogenate => L-Phenylalanine. L-Arogenate <=> L-Phenylalanine + H2O + CO2 (R00691, EC 4.2.1.51). Catalysed by prephenate dehydratase: PTO1013.
* O-Acetyl-L-serine + Hydrogen sulfide => L-Cysteine. O-Acetyl-L-serine + Hydrogen sulfide <=> L-Cysteine + Acetate (R00897, EC 2.5.1.47). Catalysed by cysteine synthase: PTO0151, PTO0953.
* D-Ribose 5-phosphate => 5-Phospho-alpha-D-ribose 1-diphosphate. ATP + D-Ribose 5-phosphate <=> AMP + 5-Phospho-alpha-D-ribose 1-diphosphate (R01049, EC 2.7.6.1). Catalysed by ribose-phosphate pyrophosphokinase: PTO0906.
* 3-Methyl-2-oxobutanoic acid => alpha-Isopropylmalate. alpha-Isopropylmalate + CoA <=> Acetyl-CoA + 3-Methyl-2-oxobutanoic acid + H2O (R01213, EC 2.3.3.13). Catalysed by 2-isopropylmalate synthase: PTO0913, PTO1466.
* alpha-Isopropylmalate => (2R,3S)-3-Isopropylmalate. (2R,3S)-3-Isopropylmalate <=> alpha-Isopropylmalate (R10170, EC 4.2.1.33). Catalysed by 3-isopropylmalate/(R)-2-methylmalate dehydratase large subunit: PTO0912, PTO1464; 3-isopropylmalate/(R)-2-methylmalate dehydratase small subunit: PTO0911, PTO1465.
* L-Aspartate <=> Oxaloacetate. L-Aspartate + 2-Oxoglutarate <=> Oxaloacetate + L-Glutamate (R00355, EC 2.6.1.1). Catalysed by aspartate aminotransferase: PTO1109.
* L-Aspartate => L-Asparagine. ATP + L-Aspartate + L-Glutamine + H2O <=> AMP + Diphosphate + L-Asparagine + L-Glutamate (R00578, EC 6.3.5.4). Catalysed by asparagine synthase (glutamine-hydrolysing): PTO1047.
* L-Glutamate => L-Glutamine. ATP + L-Glutamate + Ammonia <=> ADP + Orthophosphate + L-Glutamine (R00253, EC 6.3.1.2). Catalysed by glutamine synthetase: PTO0533.
* Glycine <=> L-Serine. 5,10-Methylenetetrahydrofolate + Glycine + H2O <=> Tetrahydrofolate + L-Serine (R00945, EC 2.1.2.1). Catalysed by glycine hydroxymethyltransferase: PTO0611, PTO0858.
* L-Serine => Pyruvate. L-Serine <=> Pyruvate + Ammonia (R00220, EC 4.3.1.19). Catalysed by threonine dehydratase: PTO0238.
* (S)-1-Pyrroline-5-carboxylate => L-Proline. L-Proline + NAD+ <=> (S)-1-Pyrroline-5-carboxylate + NADH + H+ (R01248, EC 1.5.1.2). Catalysed by pyrroline-5-carboxylate reductase: PTO1416.
* O-Phospho-L-serine => L-Cysteine. O-Phospho-L-serine + Hydrogen sulfide <=> L-Cysteine + Orthophosphate (R07274, EC 2.5.1.47). Catalysed by cysteine synthase: PTO0151, PTO0953.
* L-Histidinol => L-Histidine. L-Histidinol + 2 NAD+ + H2O <=> L-Histidine + 2 NADH + 2 H+ (R01158, EC 1.1.1.23). Catalysed by histidinol dehydrogenase: PTO1336.

Name of this pathway: Biosynthesis of amino acids - Picrophilus oshimae
KEGG pathway pto01230
Class: Pathway map

Modules complete in this genome:
* Tryptophan biosynthesis, chorismate => tryptophan (M00023)
* Lysine biosynthesis, mediated by LysW, 2-aminoadipate => lysine (M00031)
* Citrate cycle, first carbon oxidation, oxaloacetate => 2-oxoglutarate (M00010)
* Glycolysis, core module involving three-carbon compounds (M00002)
* PRPP biosynthesis, ribose-5P => PRPP (M00005)
* Pentose phosphate pathway, non-oxidative phase, fructose-6P => ribose-5P (M00007)
* Threonine biosynthesis, aspartate => homoserine => threonine (M00018)
* Arginine biosynthesis, ornithine => arginine (M00844)
